A KEGG organism pathway
Organism: Rhodothermus marinus SG0.5JP17-172 (Prokaryotes > Bacteria > Rhodothermota > Rhodothermus)
Projected from a reference pathway through KEGG orthologs, so not all of it need apply to this organism.

Reaction sequence 1
(1) Phosphatidate => CDP-diacylglycerol. CTP + Phosphatidate <=> Diphosphate + CDP-diacylglycerol (R01799, EC 2.7.7.41). Catalysed by phosphatidate cytidylyltransferase: Rhom172_1904.
(2) CDP-diacylglycerol => Phosphatidylserine. CDP-diacylglycerol + L-Serine <=> CMP + Phosphatidylserine (R01800, EC 2.7.8.8). Catalysed by CDP-diacylglycerol---serine O-phosphatidyltransferase: Rhom172_0869.
(3) Phosphatidylserine => Phosphatidylethanolamine. Phosphatidylserine <=> Phosphatidylethanolamine + CO2 (R02055, EC 4.1.1.65). Catalysed by phosphatidylserine decarboxylase: Rhom172_0868.

Further reactions
  sn-Glycero-3-phosphocholine => sn-Glycerol 3-phosphate + Choline. sn-Glycero-3-phosphocholine + H2O <=> Choline + sn-Glycerol 3-phosphate (R01030, EC 3.1.4.46). Catalysed by glycerophosphoryl diester phosphodiesterase: Rhom172_0683.
  sn-Glycerol 3-phosphate <=> Glycerone phosphate. sn-Glycerol 3-phosphate + NAD+ <=> Glycerone phosphate + NADH + H+ (R00842, EC 1.1.1.94). Catalysed by glycerol-3-phosphate dehydrogenase (NAD(P)+): Rhom172_1314.
  1-Acyl-sn-glycerol 3-phosphate => Phosphatidate. Phosphatidate + CoA <=> 1-Acyl-sn-glycerol 3-phosphate + Acyl-CoA (R02241, EC 2.3.1.51). Catalysed by 1-acyl-sn-glycerol-3-phosphate acyltransferase: Rhom172_0564.
  sn-Glycerol 3-phosphate <=> Glycerone phosphate. sn-Glycerol 3-phosphate + NADP+ <=> Glycerone phosphate + NADPH + H+ (R00844, EC 1.1.1.94). Catalysed by glycerol-3-phosphate dehydrogenase (NAD(P)+): Rhom172_1314.
  sn-Glycerol 3-phosphate => 1-Acyl-sn-glycerol 3-phosphate. Acyl phosphate + sn-Glycerol 3-phosphate <=> 1-Acyl-sn-glycerol 3-phosphate + Orthophosphate (R12241, EC 2.3.1.275). Catalysed by acyl phosphate:glycerol-3-phosphate acyltransferase: Rhom172_1313.
  sn-Glycero-3-phosphoethanolamine => Ethanolamine + sn-Glycerol 3-phosphate. sn-Glycero-3-phosphoethanolamine + H2O <=> Ethanolamine + sn-Glycerol 3-phosphate (R01470, EC 3.1.4.46). Catalysed by glycerophosphoryl diester phosphodiesterase: Rhom172_0683.
  CDP-diacylglycerol + Phosphatidylglycerol => Cardiolipin. Phosphatidylglycerol + CDP-diacylglycerol <=> Cardiolipin + CMP (R02030, EC 2.7.8.41). Catalysed by cardiolipin synthase (CMP-forming): Rhom172_0692, Rhom172_2372.

This pathway is Glycerophospholipid metabolism - Rhodothermus marinus SG0.5JP17-172.
KEGG pathway rmg00564
Class: Metabolism > Lipid metabolism

Modules complete in this genome
  Phosphatidylethanolamine (PE) biosynthesis, PA => PS => PE (M00093)
